AGORA2 Escherichia coli 2 3916: Galactose metabolism
Organism: Escherichia coli 2 3916
14 reactions and 21 genes.

reaction | equation | compartment | EC | gene rule | PMID
galactose-6-phosphate isomerase | 6-Phospho-D-galactose <-> D-Tagatose 6-phosphate | cytosol | 5.3.1.26 | EC23916_RS21945 or WP_000151747.1 | -
Galactitol-1-phosphate dehydrogenase | Galactitol 1-phosphate + NAD+ <-> H+ + NADH + D-Tagatose 6-phosphate | cytosol | 1.1.1.251 | (WP_000844219.1 or EC23916_RS04610) or (WP_000844219.1 or EC23916_RS04610) | -
galactonate dehydratase | D-Galactonate -> 2-Dehydro-3-deoxy-D-galactonate + H2O | cytosol | 4.2.1.6 | EC23916_RS27335 or EC23916_RS27335 | -
2-dehydro-3-deoxygalactonokinase | 2-Dehydro-3-deoxy-D-galactonate + ATP -> 2-Dehydro-3-deoxy-D-galactonate 6-phosphate + ADP + H+ | cytosol | 2.7.1.58 | EC23916_RS27345 | -
2-dehydro-3-deoxy-6-phosphogalactonate aldolase | 2-Dehydro-3-deoxy-D-galactonate 6-phosphate <-> Glyceraldehyde 3-phosphate + Pyruvate | cytosol | 4.1.2.21 | EC23916_RS27340 or EC23916_RS05370 | -
Tagatose-bisphosphate aldolase | D-Tagatose 1,6-biphosphate <-> Dihydroxyacetone phosphate + Glyceraldehyde 3-phosphate | cytosol | 4.1.2.40 | EC23916_RS24465 | -
galactitol-1-phosphate:NAD+ oxidoreductase | Galactitol 1-phosphate + NAD+ <-> L-Tagatose 6-phosphate + NADH | cytosol | - | EC23916_RS04610 or WP_000844219.1 | -
3-Ketolactose galactohydrolase | 3-Ketolactose + H2O <-> 3-Keto-beta-D-galactose + beta D-glucose | cytosol | - | EC23916_RS07135 | -
b-galactosidase | H2O + Lactose -> D-Galactose + D-glucose | cytosol | 3.2.1.23 | EC23916_RS07135 or EC23916_RS07135 | -
Galactokinase | ATP + D-Galactose -> ADP + D-galactopyranose 1-phosphate + H+ | cytosol | 2.7.1.6 | EC23916_RS23460 or WP_000053415.1 | -
Galactose-1-Phosphate Uridylyltransferase | D-galactopyranose 1-phosphate + H+ + UTP <-> Diphosphate + UDP-D-galactose(2-) | cytosol | 2.7.7.10, 2.7.7.64 | WP_000191493.1 or EC23916_RS23465 | -
UDPglucose 4-Epimerase | UDPglucose <-> UDP-D-galactose(2-) | cytosol | 5.1.3.2 | WP_001265438.1 or EC23916_RS04380 or EC23916_RS23470 | -
UDPglucose-Hexose-1-Phosphate Uridylyltransferase | D-galactopyranose 1-phosphate + UDPglucose <-> D-Glucose 1-phosphate + UDP-D-galactose(2-) | cytosol | 2.7.7.12 | - | -
UTP-Glucose-1-Phosphate Uridylyltransferase | D-Glucose 1-phosphate + H+ + UTP <-> Diphosphate + UDPglucose | cytosol | 2.7.7.9 | WP_000718995.1 or EC23916_RS04375 or EC23916_RS05940 or WP_000183060.1 | -